# Glycerophospholipid metabolism - Pseudonocardia sp. HH130630-07
KEGG pathway phh00564
Organism: Pseudonocardia sp. HH130630-07 (Prokaryotes > Bacteria > Actinomycetota > Pseudonocardia)
The steps and any description are KEGG's general ones. This genome's genes are matched to them by orthology.
Only part of this genome's gene assignments is listed here.
Class: Metabolism > Lipid metabolism

Phosphatidylcholine (PC) biosynthesis, PE => PC (module M00091, complete in this genome):
1) Phosphatidylethanolamine => Phosphatidyl-N-methylethanolamine. S-Adenosyl-L-methionine + Phosphatidylethanolamine <=> S-Adenosyl-L-homocysteine + Phosphatidyl-N-methylethanolamine (R02056, EC 2.1.1.17). Catalysed by phosphatidylethanolamine/phosphatidyl-N-methylethanolamine N-methyltransferase: AFB00_19170, AFB00_21170, AFB00_23025.
2) Phosphatidyl-N-methylethanolamine => Phosphatidyl-N-dimethylethanolamine. S-Adenosyl-L-methionine + Phosphatidyl-N-methylethanolamine <=> S-Adenosyl-L-homocysteine + Phosphatidyl-N-dimethylethanolamine (R03424, EC 2.1.1.71). Catalysed by phosphatidylethanolamine/phosphatidyl-N-methylethanolamine N-methyltransferase: AFB00_19170, AFB00_21170, AFB00_23025.
3) Phosphatidyl-N-dimethylethanolamine => Phosphatidylcholine. S-Adenosyl-L-methionine + Phosphatidyl-N-dimethylethanolamine <=> S-Adenosyl-L-homocysteine + Phosphatidylcholine (R01320, EC 2.1.1.71). Catalysed by phosphatidylethanolamine/phosphatidyl-N-methylethanolamine N-methyltransferase: AFB00_19170, AFB00_21170, AFB00_23025.

Phosphatidylethanolamine (PE) biosynthesis, PA => PS => PE (module M00093, complete in this genome):
1) Phosphatidate => CDP-diacylglycerol. CTP + Phosphatidate <=> Diphosphate + CDP-diacylglycerol (R01799, EC 2.7.7.41). Catalysed by phosphatidate cytidylyltransferase: AFB00_20620.
2) CDP-diacylglycerol => Phosphatidylserine. CDP-diacylglycerol + L-Serine <=> CMP + Phosphatidylserine (R01800, EC 2.7.8.8). Catalysed by CDP-diacylglycerol---serine O-phosphatidyltransferase: AFB00_13605.
3) Phosphatidylserine => Phosphatidylethanolamine. Phosphatidylserine <=> Phosphatidylethanolamine + CO2 (R02055, EC 4.1.1.65). Catalysed by phosphatidylserine decarboxylase: AFB00_13600.

Further reactions:
1,2-Diacyl-sn-glycerol => Phosphatidate. ATP + 1,2-Diacyl-sn-glycerol <=> ADP + Phosphatidate (R02240, EC 2.7.1.107). Catalysed by diacylglycerol kinase (ATP): AFB00_08325.
sn-Glycero-3-phosphocholine => sn-Glycerol 3-phosphate + Choline. sn-Glycero-3-phosphocholine + H2O <=> Choline + sn-Glycerol 3-phosphate (R01030, EC 3.1.4.46). Catalysed by glycerophosphoryl diester phosphodiesterase: AFB00_01660, AFB00_25890.
sn-Glycerol 3-phosphate <=> Glycerone phosphate. sn-Glycerol 3-phosphate + NAD+ <=> Glycerone phosphate + NADH + H+ (R00842, EC 1.1.1.94). Catalysed by glycerol-3-phosphate dehydrogenase (NAD(P)+): AFB00_04030.
1-Acyl-sn-glycerol 3-phosphate => Phosphatidate. Phosphatidate + CoA <=> 1-Acyl-sn-glycerol 3-phosphate + Acyl-CoA (R02241, EC 2.3.1.51). Catalysed by 1-acyl-sn-glycerol-3-phosphate acyltransferase: AFB00_00875, AFB00_04035, AFB00_11950, AFB00_23940.
3-(O-Geranylgeranyl)-sn-glycerol 1-phosphate => 2,3-Bis-(O-geranylgeranyl)-sn-glycerol 1-phosphate. Geranylgeranyl diphosphate + 3-(O-Geranylgeranyl)-sn-glycerol 1-phosphate <=> Diphosphate + 2,3-Bis-(O-geranylgeranyl)-sn-glycerol 1-phosphate (R04520, EC 2.5.1.42). Catalysed by geranylgeranylglycerol-phosphate geranylgeranyltransferase: AFB00_04200.
sn-Glycerol 3-phosphate <=> Glycerone phosphate. sn-Glycerol 3-phosphate + NADP+ <=> Glycerone phosphate + NADPH + H+ (R00844, EC 1.1.1.94). Catalysed by glycerol-3-phosphate dehydrogenase (NAD(P)+): AFB00_04030.
sn-Glycerol 3-phosphate <=> Glycerone phosphate. sn-Glycerol 3-phosphate + FAD <=> Glycerone phosphate + FADH2 (R00848, EC 1.1.5.3). Catalysed by glycerol-3-phosphate dehydrogenase: AFB00_19065.
sn-Glycerol 3-phosphate => 1-Acyl-sn-glycerol 3-phosphate. sn-Glycerol 3-phosphate + Acyl-CoA <=> 1-Acyl-sn-glycerol 3-phosphate + CoA (R00851, EC 2.3.1.15). Catalysed by glycerol-3-phosphate O-acyltransferase: AFB00_01975.
sn-Glycero-3-phosphoethanolamine => Ethanolamine + sn-Glycerol 3-phosphate. sn-Glycero-3-phosphoethanolamine + H2O <=> Ethanolamine + sn-Glycerol 3-phosphate (R01470, EC 3.1.4.46). Catalysed by glycerophosphoryl diester phosphodiesterase: AFB00_01660, AFB00_25890.
CDP-diacylglycerol => Phosphatidylglycerophosphate. CDP-diacylglycerol + sn-Glycerol 3-phosphate <=> CMP + Phosphatidylglycerophosphate (R01801, EC 2.7.8.5). Catalysed by CDP-diacylglycerol---glycerol-3-phosphate 3-phosphatidyltransferase: AFB00_21360.
CDP-diacylglycerol + Phosphatidylglycerol => Cardiolipin. Phosphatidylglycerol + CDP-diacylglycerol <=> Cardiolipin + CMP (R02030, EC 2.7.8.41). Catalysed by cardiolipin synthase (CMP-forming): AFB00_26445.

Modules complete in this genome:
Phosphatidylcholine (PC) biosynthesis, PE => PC (M00091)
Phosphatidylethanolamine (PE) biosynthesis, PA => PS => PE (M00093)
